One subsystem of Path2Models BMID000000140373, a genome-scale metabolic model of Thermoplasma acidophilum (strain ATCC 25905 / DSM 1728 / JCM 9062 / NBRC 15155 / AMRC-C165): 33 reactions and 23 genes.
The model assigns no subsystems; reactions are grouped by the KEGG pathway of their KEGG reaction, so a group may be only a fragment of its pathway. Arrows are two-way because the pipeline did not curate directions.

reaction | equation | compartment | EC | gene rule | PMID
protoheme IX farnesyltransferase | H2O + heme b + Farnesyl diphosphate ⇌ diphosphate(3-) + ferroheme o | intracellular | 2.5.1.- | Ta0435 | -
L-glutamate:tRNA(Glu) ligase (AMP-forming) | ATP + L-glutamate + tRNA(Glu) ⇌ diphosphate(3-) + AMP + L-glutamyl-tRNA(Glu) | intracellular | 6.1.1.17, 6.1.1.24 | Ta0942 | -
L-glutamate-semialdehyde: NADP+ oxidoreductase(L-glutamyl-tRNA(Glu)-forming) | H(+) + NADPH + L-glutamyl-tRNA(Glu) ⇌ (S)-4-amino-5-oxopentanoic acid zwitterion + NADP(+) + tRNA(Glu) | intracellular | 1.2.1.70 | Ta0536 | -
(S)-4-Amino-5-oxopentanoate 4,5-aminomutase | 5-aminolevulinate ⇌ (S)-4-amino-5-oxopentanoic acid zwitterion | intracellular | 5.4.3.8 | Ta0571 | -
protoheme ferro-lyase (protoporphyrin-forming) | 2 H(+) + heme b ⇌ Fe(2+) + Protoporphyrin | intracellular | 4.99.1.1 | Ta0311 | -
S-Adenosyl-L-methionine:uroporphyrin-III C-methyltransferase | H(+) + 2 H(+) + siroheme ⇌ Fe(2+) + sirohydrochlorin | intracellular | 4.99.1.4 | Ta0652 | -
S-Adenosyl-L-methionine:uroporphyrin-III C-methyltransferase | H(+) + NADH(2-) + sirohydrochlorin ⇌ NAD(+) + dihydrosirohydrochlorin | intracellular | 1.3.1.76, 2.1.1.107 | Ta0652 | -
S-adenosyl-L-methionine:uroporphyrin-III C-methyltransferase | H(+) + 2 S-adenosyl-L-homocysteine + dihydrosirohydrochlorin ⇌ 2 S-adenosyl-L-methionine + uroporphyrinogen III(8-) | intracellular | 2.1.1.107 | Ta0653 | -
S-adenosyl-L-methionine:cobalt-factor-II C20-methyltransferase | H(+) + S-adenosyl-L-homocysteine + cobalt-factor III ⇌ S-adenosyl-L-methionine + cobalt-sirohydrochlorin | intracellular | 2.1.1.151 | Ta0658 | -
R05809 | S-adenosyl-L-homocysteine + cobalt-precorrin 4 ⇌ S-adenosyl-L-methionine + cobalt-precorrin 3 | intracellular | 2.1.1.131 | Ta0655 | -
cobalt-precorrin-4 methyltransferase | H(+) + S-adenosyl-L-homocysteine + cobalt-precorrin 5 ⇌ S-adenosyl-L-methionine + cobalt-precorrin 4 | intracellular | 2.1.1.133 | Ta0659 | -
S-adenosyl-L-methionine:precorrin-7 C15-methyltransferase (C-12-decarboxylating) | H(+) + S-adenosyl-L-homocysteine + cobalt-precorrin-8X ⇌ S-adenosyl-L-methionine + cobalt-precorrin-7 | intracellular | 2.1.1.196 | Ta0657 | -
S-adenosyl-L-methionine:precorrin-4 C20-methyltransferase | H(+) + precorrin-3A(7-) + S-adenosyl-L-homocysteine ⇌ S-adenosyl-L-methionine + dihydrosirohydrochlorin | intracellular | 2.1.1.130 | Ta0658 | -
S-adenosyl-L-methionine:precorrin-3B C17-methyltransferase | 2 H(+) + precorrin-4(8-) + S-adenosyl-L-homocysteine ⇌ precorrin-3B(7-) + S-adenosyl-L-methionine | intracellular | 2.1.1.131 | Ta0655 | -
S-adenosyl-L-methionine:precorrin-4 C11 methyltransferase | H(+) + precorrin-5(8-) + S-adenosyl-L-homocysteine ⇌ precorrin-4(8-) + S-adenosyl-L-methionine | intracellular | 2.1.1.133 | Ta0659 | -
S-adenosyl-L-methionine:cobalt-precorrin-5B (C1)-methyltransferase | 2 H(+) + S-adenosyl-L-homocysteine + cobalt-precorrin-6A ⇌ S-adenosyl-L-methionine + Cobalt-precorrin 5B | intracellular | 2.1.1.195 | Ta0656 | -
Uroporphyrinogen-III carboxy-lyase | 4 H(+) + uroporphyrinogen III(8-) ⇌ 4 CO(2) + coproporphyrinogen III(4-) | intracellular | 4.1.1.37 | Ta0310 | -
Uroporphyrinogen I carboxy-lyase | 4 H(+) + uroporphyrinogen I ⇌ 4 CO(2) + coproporphyrinogen I | intracellular | 4.1.1.37 | Ta0310 | -
Hydroxymethylbilane hydro-lyase(cyclizing) | H2O + uroporphyrinogen III(8-) ⇌ preuroporphyrinogen(8-) | intracellular | 4.2.1.75 | Ta0573 | -
porphobilinogen:(4-[2-carboxyethyl]-3-[carboxymethyl]pyrrol-2-yl)methyltransferase (hydrolysing) | H2O + 4 porphobilinogen(1-) ⇌ 4 NH4(+) + preuroporphyrinogen(8-) | intracellular | 2.5.1.61, 4.2.1.24, 4.3.1.8 | Ta0572 | -
Magnesium-protoporphyrin IX chelatase | H2O + ATP + Mg(2+) + Protoporphyrin ⇌ 3 H(+) + ADP + phosphate + Mg-protoporphyrin | intracellular | 6.6.1.1 | Ta0576 | -
5-aminolevulinate hydro-lyase (adding 5-aminolevulinate and cyclizing; porphobilinogen-forming) | H(+) + 2 H2O + porphobilinogen(1-) ⇌ 2 5-aminolevulinate | intracellular | 4.2.1.24 | Ta0955 | -
Precorrin 8X 11,12-methylmutase | H(+) + precorrin-8X(7-) ⇌ hydrogenobyrinate | intracellular | 5.4.1.2 | Ta0654 | -
R05224 | 2 H2O + 2 ATP + 2 L-glutamine zwitterion + hydrogenobyrinate ⇌ 2 H(+) + 2 ADP + 2 L-glutamate + 2 phosphate + hydrogenobyrinate a,c-diamide | intracellular | 6.3.5.9 | Ta1200 | -
cobyrinate:L-glutamine amido-ligase (ADP-forming) | 2 H(+) + 2 ADP + 2 L-glutamate + 2 phosphate + cob(II)yrinic acid a,c diamide(4-) ⇌ cob(II)yrinate(6-) + 2 H2O + 2 ATP + 2 L-glutamine zwitterion | intracellular | 6.3.5.11 | Ta1200 | -
R05814 | cob(II)yrinate(6-) ⇌ cobalt-precorrin-8X | intracellular | 5.4.1.2 | Ta0654 | -
R05225 | 4 H(+) + 4 ADP + adenosylcobyrate + 4 L-glutamate + 4 phosphate ⇌ adenosylcob(III)yrinate a,c-diamide + 4 H2O + 4 ATP + 4 L-glutamine zwitterion | intracellular | 6.3.5.10 | Ta0075 | -
ATP:cob(I)yrinic acid-a,c-diamide Cobeta-adenosyltransferase | H(+) + ATP + Cob(I)yrinate a,c diamide ⇌ adenosylcob(III)yrinate a,c-diamide + triphosphate(4-) | intracellular | 2.5.1.17 | Ta1121 | -
ATP:cobinamide Cobeta-adenosyltransferase | H(+) + cob(I)inamide + ATP ⇌ triphosphate(4-) + adenosylcobinamide | intracellular | 2.5.1.17 | Ta1121 | -
adenosylcobyric acid:(R)-1-aminopropan-2-ol ligase (ADP-forming) | H(+) + adenosylcobinamide + ADP + phosphate ⇌ (2R)-2-hydroxypropylammonium + ATP + adenosylcobyrate | intracellular | 6.3.1.10 | Ta0076 | -
adenosylcobyric acid:(R)-1-aminopropan-2-yl phosphate ligase | H(+) + ADP + adenosylcobinamide phosphate(1-) + phosphate ⇌ (R)-1-ammoniopropan-2-yl phosphate(1-) + ATP + adenosylcobyrate | intracellular | 6.3.1.10 | Ta0076 | -
adenosylcobinamide amidohydrolase | H2O + adenosylcobinamide ⇌ (2R)-2-hydroxypropylammonium + adenosylcobyrate | intracellular | 3.5.1.90 | Ta0076 | -
R05223 | H(+) + GMP(3-) + adenosylcobalamin ⇌ adenosylcobinamide-GDP + alpha-ribazole | intracellular | 2.7.8.26 | Ta1079 | -

Subsystem: Porphyrin and chlorophyll metabolism